One subsystem of AGORA2 Salmonella enterica subsp enterica serovar Typhimurium str U288, a genome-scale metabolic model of Salmonella enterica subsp enterica serovar Typhimurium str U288, version 2.01: 13 reactions and 12 genes.

reaction | equation | compartment | EC | gene rule | PMID
ATP:Pantothenate 4-Phosphotransferase | ATP + pantetheine ⇌ ADP + proton + Pantetheine 4-phosphate | cytosol | 2.7.1.33 | 1171376.3.4395_7.peg | -
Phosphopantetheine Adenylyltransferase (Ec 2.7.7.3) | ATP + proton + Pantetheine 4-phosphate → Dephospho-CoA + Diphosphate | cytosol | - | 1171376.3.3976_15.peg | -
Dephospho Coenzyme A Kinase | ATP + Dephospho-CoA → ADP + Coenzyme A + proton | cytosol | 2.7.1.24 | 1171376.3.150_12.peg | -
2 dehydropantoate formaldehyde lyase 3 methyl 2 oxobutanoate forming | 2-Dehydropantoate ⇌ 3-methyl-2-oxobutanoate + formaldehyde | cytosol | - | STU288_RS21270 | -
3-methyl-2-oxobutanoate hydroxymethyltransferase | 3-methyl-2-oxobutanoate + Water + 5,10-Methylenetetrahydrofolate → 2-Dehydropantoate + 5,6,7,8-Tetrahydrofolate | cytosol | 2.1.2.11 | 1171376.3.195.peg | -
2-dehydropantoate 2-reductase | 2-Dehydropantoate + proton + Nicotinamide adenine dinucleotide phosphate - reduced → Nicotinamide adenine dinucleotide phosphate + (R)-Pantoate | cytosol | 1.1.1.169 | 1171376.3.1943.peg or 1171376.3.2568.peg | -
pantothenate synthase | beta-alanine + ATP + (R)-Pantoate → AMP + proton + (R)-Pantothenate + Diphosphate | cytosol | 6.3.2.1 | 1171376.3.194.peg | -
Pantothenate Kinase | ATP + (R)-Pantothenate → D-4-Phosphopantothenate + ADP + proton | cytosol | 2.7.1.33 | 1171376.3.4395_7.peg | -
Phosphopantothenate-Cysteine Ligase | D-4-Phosphopantothenate + ATP + L-cysteine → N-((R)-4-Phosphopantothenoyl)-L-cysteine + AMP + proton + Diphosphate | cytosol | 6.3.2.-, 6.3.2.5 | STU288_RS19055 | -
Phosphopantothenoylcysteine Decarboxylase | N-((R)-4-Phosphopantothenoyl)-L-cysteine + proton → Carbon dioxide + Pantetheine 4-phosphate | cytosol | 4.1.1.36 | 1171376.3.3981.peg | -
(R)-4-Phosphopantothenate:L-Cysteine Ligase Ec:6.3.2.5 | D-4-Phosphopantothenate + CTP + L-cysteine → N-((R)-4-Phosphopantothenoyl)-L-cysteine + CMP + proton + Diphosphate | cytosol | 6.3.2.5 | 1171376.3.3981.peg | -
acyl-carrier protein synthase | apoprotein + Coenzyme A → acyl carrier protein + proton + adenosine 3,5-bismonophosphate(4-) | cytosol | 2.7.8.7 | STU288_RS09390 | -
[acyl-carrier-protein] phosphodiesterase | acyl carrier protein + Water → apoprotein + proton + Pantetheine 4-phosphate | cytosol | 3.1.4.14 | STU288_RS12560 | -

Genes: STU288_RS21270, STU288_RS09390, STU288_RS12560, 1171376.3.150_12.peg, 1171376.3.1943.peg, 1171376.3.2568.peg, 1171376.3.195.peg, 1171376.3.194.peg, 1171376.3.4395_7.peg, 1171376.3.3981.peg, STU288_RS19055, 1171376.3.3976_15.peg

Subsystem: CoA synthesis